Aminobenzoate degradation - Nocardioides sp. S5-5
KEGG pathway nocs00627
Organism: Nocardioides sp. S5-5
The steps and any description are KEGG's general ones. This genome's genes are matched to them by orthology.
Only part of this genome's gene assignments is listed here.
Class: Metabolism > Xenobiotics biodegradation and metabolism

[Reactions]
- Benzonitrile => Benzamide. Benzonitrile + H2O <=> Benzamide (R05596, EC 4.2.1.84). Catalysed by nitrile hydratase subunit alpha: nthA (ACUP6Y_22035).
